Tyrosine metabolism in Streptococcus parasanguinis FW213
Subsystem of Path2Models BMID000000142549, a genome-scale metabolic model of Streptococcus parasanguinis FW213. It holds 1 reaction and 2 genes.
The model assigns no subsystems; reactions are grouped by the KEGG pathway of their KEGG reaction, so a group may be only a fragment of its pathway. Arrows are two-way because the pipeline did not curate directions.

1. 3,4-dihydroxyphenylethyleneglycol:NAD+ oxidoreductase, EC 1.1.1.1
   3,4-dihydroxyphenylethyleneglycol + NAD(+) ⇌ H(+) + NADH(2-) + 3,4-dihydroxymandelaldehyde  (intracellular)
   Genes: Spaf_0058 or Spaf_0170

Genes: Spaf_0058, Spaf_0170